adipate degradation in an organism or community that the file does not name
Subsystem of filtered-Reactions.tbl (DriesClose/Validation-PaRMMoSaHN), a genome-scale metabolic model of an organism or community that the file does not name. It holds 20 reactions and 2 genes.

1. Succinyl-CoA:acetyl-CoA C-acyltransferase (rxn00598_c0), EC 2.3.1.9, 2.3.1.16
   CoA + 3-Oxoadipyl-CoA => Acetyl-CoA + Succinyl-CoA  (cytosol)
   Genes: OCPOBL_18985
   KEGG R00829; MetaNetX MNXR94967

2. (S)-3-Hydroxybutanoyl-CoA:NAD+ oxidoreductase (rxn01451_c0), EC 1.1.1.35
   NAD + (S)-3-Hydroxybutyryl-CoA <=> H+ + NADH + Acetoacetyl-CoA  (cytosol)
   Genes: OCPOBL_18975
   KEGG R01975; MetaNetX MNXR100541

3. (S)-3-Hydroxyhexadecanoyl-CoA:NAD+ oxidoreductase (rxn03239_c0), EC 1.1.1.35
   NAD + (S)-3-Hydroxyhexadecanoyl-CoA <=> H+ + NADH + 3-Oxopalmitoyl-CoA  (cytosol)
   Genes: OCPOBL_18975
   KEGG R04737; MetaNetX MNXR100548

4. (S)-3-Hydroxydodecanoyl-CoA:NAD+ oxidoreductase (rxn03242_c0), EC 1.1.1.35
   NAD + (S)-3-Hydroxydodecanoyl-CoA <=> H+ + NADH + 3-Oxododecanoyl-CoA  (cytosol)
   Genes: OCPOBL_18975
   KEGG R04741; MetaNetX MNXR100546

5. (S)-Hydroxydecanoyl-CoA:NAD+ oxidoreductase (rxn03244_c0), EC 1.1.1.35
   NAD + (S)-Hydroxydecanoyl-CoA <=> H+ + NADH + 3-Oxodecanoyl-CoA  (cytosol)
   Genes: OCPOBL_18975
   KEGG R04743; MetaNetX MNXR100545

6. (S)-Hydroxyoctanoyl-CoA:NAD+ oxidoreductase (rxn03246_c0), EC 1.1.1.35
   NAD + (S)-Hydroxyoctanoyl-CoA <=> H+ + NADH + 3-Oxooctanoyl-CoA  (cytosol)
   Genes: OCPOBL_18975
   KEGG R04745; MetaNetX MNXR100544

7. (S)-Hydroxyhexanoyl-CoA:NAD+ oxidoreductase (rxn03249_c0), EC 1.1.1.35
   NAD + (S)-Hydroxyhexanoyl-CoA <=> H+ + NADH + 3-Oxohexanoyl-CoA  (cytosol)
   Genes: OCPOBL_18975
   KEGG R04748; MetaNetX MNXR100543

8. 3alpha,7alpha,24-trihydroxy-5beta-cholestanoyl-CoA:NAD+ oxidoreductase (rxn03287_c0), EC 1.1.1.35
   NAD + 3alpha,7alpha,24-Trihydroxy-5beta-cholestanoyl-CoA <=> H+ + NADH + 3alpha,7alpha-Dihydroxy-5beta-24-oxocholestanoyl-CoA  (cytosol)
   Genes: OCPOBL_18975
   KEGG R04810; MetaNetX MNXR109134

9. 3alpha,7alpha,12alpha,24-tetrahydroxy-5beta-cholestanoyl-CoA:NAD+ oxidoreductase (rxn03289_c0), EC 1.1.1.35
   NAD + 3alpha,7alpha,12alpha,24-Tetrahydroxy-5beta-cholestanoyl-CoA <=> H+ + NADH + 3alpha,7alpha,12alpha-Trihydroxy-5beta-24-oxocholestanoyl-CoA  (cytosol)
   Genes: OCPOBL_18975
   KEGG R04812; MetaNetX MNXR109136

10. 3alpha,7alpha,12alpha,24-tetrahydroxy-5beta-cholestanoyl-CoA:NAD+ oxidoreductase (rxn15495_c0), EC 1.1.1.35
   NAD + (24R,25R)-3alpha,7alpha,12alpha,24-Tetrahydroxy-5beta-cholestan-26- oyl-CoA <=> H+ + NADH + 3alpha,7alpha,12alpha-Trihydroxy-5beta-24-oxocholestanoyl-CoA  (cytosol)
   Genes: OCPOBL_18975

11. (3S)-3-Hydroxyacyl-CoA:NAD+ oxidoreductase (rxn03860_c0), EC 1.1.1.35
   NAD + (Hydroxymethylphenyl)succinyl-CoA <=> H+ + NADH + Benzoylsuccinyl-CoA  (cytosol)
   Genes: OCPOBL_18975
   KEGG R05575; MetaNetX MNXR109693

12. (S)-3-hydroxyacyl-CoA:NAD+ oxidoreductase (rxn04750_c0), EC 1.1.1.35
   H+ + NADH + 3-Oxoadipyl-CoA => NAD + (3S)-3-Hydroxyadipyl-CoA  (cytosol)
   Genes: OCPOBL_18975
   KEGG R06941; MetaNetX MNXR100555

13. (3S)-3-Hydroxyacyl-CoA:NAD+ oxidoreductase (rxn06037_c0), EC 1.1.1.35
   NAD + (S)-3-Hydroxyacyl-CoA <=> H+ + NADH + 3-Oxoacyl-CoA  (cytosol)
   Genes: OCPOBL_18975
   KEGG R01778; MetaNetX MNXR100551

14. (S)-3-Hydroxytetradecanoyl-CoA:NAD+ oxidoreductase (rxn06777_c0), EC 1.1.1.35
   H+ + NADH + 3-Oxotetradecanoyl-CoA => NAD + (S)-3-Hydroxytetradecanoyl-CoA  (cytosol)
   Genes: OCPOBL_18975
   KEGG R04739; MetaNetX MNXR100547

15. rxn07680 (rxn07680_c0), EC 1.1.1.35
   NAD + 3-Hydroxy-OPC8-CoA <=> H+ + NADH + 3-Oxo-OPC8-CoA  (cytosol)
   Genes: OCPOBL_18975
   KEGG R07890; MetaNetX MNXR111473

16. rxn07684 (rxn07684_c0), EC 1.1.1.35
   NAD + 3-Hydroxy-OPC6-CoA <=> H+ + NADH + 3-Oxo-OPC6-CoA  (cytosol)
   Genes: OCPOBL_18975
   KEGG R07894; MetaNetX MNXR111477

17. rxn07688 (rxn07688_c0), EC 1.1.1.35
   NAD + 3-Hydroxy-OPC4-CoA <=> H+ + NADH + 3-Oxo-OPC4-CoA  (cytosol)
   Genes: OCPOBL_18975
   KEGG R07898; MetaNetX MNXR111481

18. 3-hydroxy-5-methylhex-4-enoyl-CoA:NAD+ oxidoreductase (rxn07883_c0), EC 1.1.1.35
   NAD + 3-Hydroxy-5-methylhex-4-enoyl-CoA <=> H+ + NADH + 5-Methyl-3-oxo-4-hexenoyl-CoA  (cytosol)
   Genes: OCPOBL_18975
   KEGG R08094; MetaNetX MNXR111673

19. 3-hydroxyacyl-CoA dehydrogenase (3-oxooctadecanoyl-CoA) (rxn08700_c0), EC 1.1.1.35
   NAD + (S)-3-Hydroxyoctadecanoyl-CoA => H+ + NADH + 3-Oxostearoyl-CoA  (cytosol)
   Genes: OCPOBL_18975

20. 3-Hydroxy-2-methylpropanoate:NAD+ oxidoreductase (rxn15510_c0), EC 1.1.1.35
   NAD + (2R)-3-hydroxy-2-methylpropanoate <=> H+ + NADH + (2S)-2-methyl-3-oxopropanoate  (cytosol)
   Genes: OCPOBL_18975